556325.0 (lanl/friendlyNets): One carbon pool by folate
Organism: Neomicrococcus aestuarii
9 reactions and 11 genes.
The model file names no subsystems; reactions are grouped by the subsystem or pathway that their identifiers have in BiGG, VMH, KEGG or MetaCyc, so a group may be only a fragment of its pathway.

- 5-Methyltetrahydrofolate + NADP <=> 5-10-Methylenetetrahydrofolate + NADPH + H+ in the cytosol. 5-methyltetrahydrofolate:NADP+ oxidoreductase (EC 1.5.1.20), encoded by WP_071894751.1.
- NADP + 5-10-Methylenetetrahydrofolate <=> 5-10-Methenyltetrahydrofolate + NADPH in the cytosol. 5,10-methylenetetrahydrofolate:NADP+ oxidoreductase (EC 1.5.1.5), encoded by WP_071894046.1.
- H2O + 5-10-Methenyltetrahydrofolate <=> H+ + 10-Formyltetrahydrofolate in the cytosol. 5,10-Methenyltetrahydrofolate 5-hydrolase(decyclizing) (EC 3.5.4.9), encoded by WP_071894046.1.
- N-Formyl-GAR + 2 H+ + Tetrahydrofolate <=> GAR + H2O + 5-10-Methenyltetrahydrofolate in the cytosol. rxn03005 (EC 2.1.2.2), encoded by WP_071895218.1.
- H2O + 5-10-Methenyltetrahydrofolate <=> H+ + 5-Formyltetrahydrofolate in the cytosol. S-Aminomethyldihydrolipoylprotein:(6S)-tetrahydrofolate aminomethyltransferase (ammonia-forming) (EC 2.1.2.10), encoded by WP_071894047.1 or WP_071894555.1.
- 5-Formyltetrahydrofolate + ATP => ADP + Phosphate + 5-10-Methenyltetrahydrofolate in the cytosol. 5-Formyltetrahydrofolate cyclo-ligase (ADP-forming) (EC 6.3.3.2), encoded by WP_071895018.1.
- ATP + Formate + Tetrahydrofolate => ADP + Phosphate + 10-Formyltetrahydrofolate in the cytosol. Formate:tetrahydrofolate ligase (ADP-forming) (EC 6.3.4.3), encoded by WP_071895300.1.
- NADP + Tetrahydrofolate <=> NADPH + H+ + Dihydrofolate in the cytosol. 5,6,7,8-Tetrahydrofolate:NADP+ oxidoreductase (EC 1.5.1.3), encoded by WP_071894933.1 or WP_071894216.1 or WP_071893299.1 or WP_071895037.1.
- Dihydrofolate + NADP <=> Folate + NADPH + H+ in the cytosol. Dihydrofolate:NADP+ oxidoreductase (EC 1.5.1.3), encoded by WP_071894933.1 or WP_071894216.1 or WP_071893299.1 or WP_071895037.1.

Genes: WP_071894751.1, WP_071894046.1, WP_071895018.1, WP_071895300.1, WP_071895218.1, WP_071894047.1, WP_071894555.1, WP_071894933.1, WP_071894216.1, WP_071893299.1, WP_071895037.1